alpha-Linolenic acid metabolism in [Eubacterium] sp. 2789STDY5834909 (metagenomic species pangenome msp_0674)
Subsystem of Gut microbiome atlas model msp_0674, a genome-scale metabolic model of [Eubacterium] sp. 2789STDY5834909 (metagenomic species pangenome msp_0674). It holds 3 reactions.
The model file names no subsystems; reactions are grouped by the subsystem or pathway that their identifiers have in BiGG, VMH, KEGG or MetaCyc, so a group may be only a fragment of its pathway.

reaction | equation | compartment | EC | gene rule | PMID
rxn07679 | H2O + trans-2-Enoyl-OPC8-CoA => 3-Hydroxy-OPC8-CoA | cytosol | 4.2.1.17, 4.2.1.74 | - | -
rxn07683 | H2O + trans-2-Enoyl-OPC6-CoA => 3-Hydroxy-OPC6-CoA | cytosol | 4.2.1.17, 4.2.1.74 | - | -
rxn07687 | H2O + trans-2-Enoyl-OPC4-CoA => 3-Hydroxy-OPC4-CoA | cytosol | 4.2.1.17, 4.2.1.74 | - | -